Reduced_model_CF_ZeLa_P8_Bio147 (LewisLabUCSD/iCHO3K): EXCHANGE/DEMAND/SINK
Organism: an organism or community that the file does not name
65 reactions and 30 genes.

1. release of riboflavin into the portal blood. (RIBFLVte)
   atp c10h12n5o13p3 [cytosol] + h2o [cytosol] + riboflavin c17h20n4o6 [cytosol] => H+ [cytosol] + phosphate [cytosol] + adp c10h12n5o10p2 [cytosol] + riboflavin c17h20n4o6 [extracellular space]
   Genes: Slc52a3 or Slc52a2

2. fatty acid intracellular transport (STRDNCCOAtxc)
   atp c10h12n5o13p3 [cytosol] + h2o [cytosol] + stearidonyl coenzyme a [cytosol] <=> H+ [cytosol] + phosphate [cytosol] + adp c10h12n5o10p2 [cytosol] + stearidonyl coenzyme a [peroxisome]
   Genes: Abcd1

3. oxaloacetate decarboxylase (OAADC), EC 1.1.1.38, 1.1.1.40, 4.1.1.3
   H+ + oxaloacetate <=> pyruvate + co2  (mitochondrion)
   Genes: Fahd1

4. production of adipoyl carnitine (ADPCOACROT)
   l-carnitine + adipoyl-coa; 5-carboxypentanoyl-coa <=> CoA + adipoyl carnitine; 5-carboxypentanoyl carnitine  (peroxisome)
   Genes: Crot

5. transport of adipoyl carnitine into cytosol (C6DCCACT)
   adipoyl carnitine; 5-carboxypentanoyl carnitine [peroxisome] <=> adipoyl carnitine; 5-carboxypentanoyl carnitine [cytosol]
   Genes: Slc25a20

6. production of adipoylcarnitine (C6DCc)
   l-carnitine + adipoyl-coa; 5-carboxypentanoyl-coa <=> CoA + adipoyl carnitine; 5-carboxypentanoyl carnitine  (cytosol)
   Genes: Cpt1c or Cpt1a or Cpt1b

7. thioesterification of adipoyl coA for release into cytosol (ADPCOAPTE)
   h2o + adipoyl-coa; 5-carboxypentanoyl-coa => H+ + CoA + adipic acid; hexane-1,6-dioic acid  (peroxisome)
   Genes: LOC100761464

8. transport into cytosol (diffusion) (ADPACTD)
   adipic acid; hexane-1,6-dioic acid [peroxisome] <=> adipic acid; hexane-1,6-dioic acid [cytosol]

9. activation of adipic acid for formation of adipoyl carnitine (ADPACDAc)
   atp c10h12n5o13p3 + CoA + adipic acid; hexane-1,6-dioic acid => amp c10h12n5o7p + diphosphate + adipoyl-coa; 5-carboxypentanoyl-coa  (cytosol)

10. transport of Alanine by y+LAT1 or y+LAT2 with co-transporter of h in small intestine and kidney (ALAyLATthc)
   l-argininium(1+) [cytosol] + H+ [extracellular space] + l-alanine [extracellular space] => H+ [cytosol] + l-alanine [cytosol] + l-argininium(1+) [extracellular space]
   Genes: (Slc3a2 and Slc7a6) or (Slc3a2 and Slc7a7)

11. Uptake of arachidate by the enterocytes (ARACHFATPc)
   atp c10h12n5o13p3 [cytosol] + CoA [cytosol] + arachidic acid [extracellular space] => amp c10h12n5o7p [cytosol] + diphosphate [cytosol] + arachidyl coenzyme a [cytosol]
   Genes: Slc27a1 or Slc27a2 or Slc27a3 or Slc27a4

12. transport of beta alanine into the intestinal cells by beta transport system (BALABETAtc)
   2 sodium [extracellular space] + beta-alanine [extracellular space] + chloride [extracellular space] => beta-alanine [cytosol] + 2 sodium [cytosol] + chloride [cytosol]
   Genes: Slc6a6

13. transport of acetylcarnitine from peroxisomes to cytosol (C2tcx)
   o acetylcarnitine c9h17no4 [peroxisome] <=> o acetylcarnitine c9h17no4 [cytosol]
   Genes: Slc25a20

14. production of propionylcarnitine (C30CPT1)
   propanoyl-coa + l-carnitine <=> CoA + propionyl-carnitine  (cytosol)
   Genes: Cpt1a or Cpt1b or Cpt1c

15. production of butyrylcarnitine (C40CPT1)
   l-carnitine + butanoyl-coa <=> CoA + butyryl carnitine  (cytosol)
   Genes: Cpt1a or Cpt1b or Cpt1c

16. transport of bytyrylcarnitine into mitochondrial matrix (C4tmc)
   butyryl carnitine [cytosol] => butyryl carnitine [mitochondrion]
   Genes: Slc25a20

17. transport of butyryl carnitine in the mitochondrial matrix for final hydrolysis (C4CRNCPT2)
   CoA + butyryl carnitine => l-carnitine + butanoyl-coa  (mitochondrion)
   Genes: Cpt2

18. production of octanoylcarnitine (C80CPT1)
   l-carnitine + octenoyl coenzyme a <=> CoA + octanoyl carnitine  (cytosol)
   Genes: Cpt1c or Cpt1a or Cpt1b

19. transport of dimethylnonanoylcarnitine from peroxisomes to cytosol (C9BRxtc)
   4,8 dimethylnonanoyl carnitine [peroxisome] => 4,8 dimethylnonanoyl carnitine [cytosol]
   Genes: Slc25a20

20. CHOLESTTDe vesicular transport (CHOLESTTDe)
   chsterol c [cytosol] <=> chsterol c [extracellular space]

21. activation of docosanoic acid for transport (DOCOSACT)
   atp c10h12n5o13p3 + CoA + behenate, docosanoate => amp c10h12n5o7p + diphosphate + docosanoyl coenzyme a  (cytosol)
   Genes: Slc27a1 or Slc27a2 or Slc27a3 or Slc27a4 or Slc27a6 or Acsbg2 or LOC100773414 or Acsbg1

22. transport of Glutamine by y+LAT1 or y+LAT2 with co-transporter of h in small intestine and kidney (GLNyLATthc)
   l-argininium(1+) [cytosol] + H+ [extracellular space] + l-glutamine [extracellular space] => H+ [cytosol] + l-glutamine [cytosol] + l-argininium(1+) [extracellular space]
   Genes: (Slc3a2 and Slc7a6) or (Slc3a2 and Slc7a7)

23. transport of (S)-3-Hydroxydecanoyl-CoA from mitochondria into the cytosol (HDCACBP)
   (s)-3-hydroxydecanoyl-coa [mitochondrion] <=> (s)-3-hydroxydecanoyl-coa [cytosol]
   Genes: Dbi

24. Transport of L-Histidine by y+LAT1 or y+LAT2 transporters in small intestine and kidney (HISyLATtc)
   l-argininium(1+) [cytosol] + sodium [extracellular space] + l-histidine [extracellular space] => l-histidine [cytosol] + sodium [cytosol] + l-argininium(1+) [extracellular space]
   Genes: (Slc3a2 and Slc7a6) or (Slc7a7 and Slc3a2)

25. Transport of Histidine by y+LAT1 or y+LAT2 with co-transporter of h in small intestine and kidney (HISyLATthc)
   l-argininium(1+) [cytosol] + H+ [extracellular space] + l-histidine [extracellular space] => H+ [cytosol] + l-histidine [cytosol] + l-argininium(1+) [extracellular space]
   Genes: (Slc3a2 and Slc7a6) or (Slc7a7 and Slc3a2)

26. uptake of linoleic acid by the enterocytes (LINOFATPtc)
   atp c10h12n5o13p3 [cytosol] + CoA [cytosol] + Linoleic Acid [extracellular space] => amp c10h12n5o7p [cytosol] + diphosphate [cytosol] + linoleic coenzyme a [cytosol]
   Genes: Slc27a4

27. Malonyl-CoA Decarboxylase cytoplasmic (MCD), EC 4.1.1.9
   H+ + malonyl coa c24h33n7o19p3s => co2 + acetyl-coa  (cytosol)
   Genes: Mlycd

28. transport of Methionine by y+LAT1 or y+LAT2 with co-transporter of h in small intestine and kidney (METyLATthc)
   l-argininium(1+) [cytosol] + H+ [extracellular space] + l-methionine [extracellular space] => H+ [cytosol] + l-methionine [cytosol] + l-argininium(1+) [extracellular space]
   Genes: (Slc3a2 and Slc7a6) or (Slc3a2 and Slc7a7)

29. uptake of vaccenic acid by cells (OCT11EFATP)
   atp c10h12n5o13p3 [cytosol] + CoA [cytosol] + vaccenic acid [extracellular space] => amp c10h12n5o7p [cytosol] + diphosphate [cytosol] + cis-vaccenoyl CoA [cytosol]
   Genes: Slc27a1 or Slc27a2 or Slc27a3 or Slc27a4 or Slc27a5 or Slc27a6

30. uptake of octadecenoate by the enterocytes (OLEICFATPtc)
   atp c10h12n5o13p3 [cytosol] + CoA [cytosol] + octadecenoate (n-c18:1) [extracellular space] => amp c10h12n5o7p [cytosol] + diphosphate [cytosol] + octadecenoyl-coa (n-c18:1coa) [cytosol]
   Genes: Slc27a4

31. uptake of Hexadecanoate by the enterocytes (PALFATPtc), EC 6.2.1.3
   atp c10h12n5o13p3 [cytosol] + CoA [cytosol] + hexadecanoate (n-c16:0) [extracellular space] => amp c10h12n5o7p [cytosol] + diphosphate [cytosol] + palmitoyl-coa (n-c16:0coa) [cytosol]
   Genes: Slc27a4

32. transport of Phenylalanine by y+LAT1 or y+LAT2 with co-transporter of h in small intestine and kidney (PHEyLATthc)
   l-argininium(1+) [cytosol] + H+ [extracellular space] + l-phenylalanine [extracellular space] => H+ [cytosol] + l-phenylalanine [cytosol] + l-argininium(1+) [extracellular space]
   Genes: (Slc3a2 and Slc7a6) or (Slc3a2 and Slc7a7)

33. transport of pristanoylcoa from cytosol to peroxisomes. (PRISTCOAtcx)
   atp c10h12n5o13p3 [cytosol] + h2o [cytosol] + pristanoyl-coa; 2,6,10,14-tetramethylpentadecanoyl-coa [cytosol] => H+ [cytosol] + phosphate [cytosol] + adp c10h12n5o10p2 [cytosol] + pristanoyl-coa; 2,6,10,14-tetramethylpentadecanoyl-coa [peroxisome]
   Genes: Abcd3 or Abcd4

34. uptake of Rtotal2 by enterocytes (RTOTAL2FATPc)
   atp c10h12n5o13p3 [cytosol] + CoA [cytosol] + r total 2 position [extracellular space] => amp c10h12n5o7p [cytosol] + diphosphate [cytosol] + rtotal2coa c [cytosol]
   Genes: Slc27a4

35. uptake of Rtotal3 by enterocytes (RTOTAL3FATPc)
   atp c10h12n5o13p3 [cytosol] + CoA [cytosol] + r total 3 position [extracellular space] => amp c10h12n5o7p [cytosol] + diphosphate [cytosol] + rtotal3coa c [cytosol]
   Genes: Slc27a4

36. uptake of Rtotal by enterocytes (RTOTALFATPc)
   atp c10h12n5o13p3 [cytosol] + CoA [cytosol] + rtotal c [extracellular space] => amp c10h12n5o7p [cytosol] + diphosphate [cytosol] + rtotalcoa c [cytosol]
   Genes: Slc27a4

37. thioesterification of suberyl coa for release into cytosol (SBCOAACOTx)
   h2o + suberyl-coa; octadioyl-coa => H+ + CoA + suberic acid  (peroxisome)
   Genes: LOC100761464

38. transport of suberic acid into cytosol (diffusion) (SUBEACTD)
   suberic acid [peroxisome] <=> suberic acid [cytosol]

39. activation of suberic acid for formation of suberyl carnitine (SUBERICACT)
   atp c10h12n5o13p3 + CoA + suberic acid => amp c10h12n5o7p + diphosphate + suberyl-coa; octadioyl-coa  (cytosol)

40. production of suberylcarnitine (C8DCc)
   suberyl-coa; octadioyl-coa + l-carnitine <=> CoA + suberyl carnitine; octanedioyl carnitine  (cytosol)
   Genes: Cpt1c or Cpt1a or Cpt1b

41. transport of suberyl carnitine into cytosol (SUBERCACT)
   suberyl carnitine; octanedioyl carnitine [peroxisome] <=> suberyl carnitine; octanedioyl carnitine [cytosol]
   Genes: Slc25a20

42. transport of phytanoylcoa from cytosol to peroxisomes. (SCP21cx)
   atp c10h12n5o13p3 [cytosol] + h2o [cytosol] + phytanoyl-coa(4-) [cytosol] => H+ [cytosol] + phosphate [cytosol] + adp c10h12n5o10p2 [cytosol] + phytanoyl-coa(4-) [peroxisome]
   Genes: Abcd3

43. production of sebacoyl carnitine (SEBCOACROT)
   l-carnitine + sebacoyl coenzyme a <=> CoA + sebacoyl carnitine; decanedioyl carnitin  (peroxisome)
   Genes: Crot

44. transport of sebacoyl carnitine into cytosol (C10DCCACT)
   sebacoyl carnitine; decanedioyl carnitin [peroxisome] <=> sebacoyl carnitine; decanedioyl carnitin [cytosol]
   Genes: Slc25a20

45. production of sebacoylcarnitine (C10DCc)
   l-carnitine + sebacoyl coenzyme a <=> CoA + sebacoyl carnitine; decanedioyl carnitin  (cytosol)
   Genes: Cpt1c or Cpt1a or Cpt1b

46. thioesterification of sebacoylcoa for release into cytosol (SEBCOAPET)
   h2o + sebacoyl coenzyme a => H+ + CoA + sebacicacid  (peroxisome)
   Genes: LOC100761464

47. transport of sebacic acid into cytosol (diffusion) (SEBACIDTD)
   sebacicacid [peroxisome] <=> sebacicacid [cytosol]

48. activation of sebacic acidd (SEBACACT)
   atp c10h12n5o13p3 + CoA + sebacicacid => amp c10h12n5o7p + diphosphate + sebacoyl coenzyme a  (cytosol)

49. production of suberyl carnitine (SUBERCROT)
   l-carnitine + suberyl-coa; octadioyl-coa <=> CoA + suberyl carnitine; octanedioyl carnitine  (peroxisome)
   Genes: Crot

50. production of succinyl carnitine (SUCCCROT)
   l-carnitine + succinyl-coa <=> CoA + succinyl carnitine  (peroxisome)
   Genes: Crot

51. transport of succinyl carnitine into cytosol (C4DCCACT)
   succinyl carnitine [peroxisome] <=> succinyl carnitine [cytosol]
   Genes: Slc25a20

52. thioesterification of succinyl coa for release into cytosol (SUCCOAPET), EC 3.1.2.3
   h2o + succinyl-coa => H+ + CoA + succinate  (peroxisome)
   Genes: LOC100773433 or LOC100761464

53. thiamine exit from the neterocytes (THMATPe)
   atp c10h12n5o13p3 [cytosol] + h2o [cytosol] + thiamin [cytosol] => H+ [cytosol] + phosphate [cytosol] + adp c10h12n5o10p2 [cytosol] + thiamin [extracellular space]

54. transport of 3,4-Dihydroxy-L-phenylalanine by LAT1 in association with 4F2hc, across the apical surface of the membranes. (34DHPHELAT1tc)
   l-leucine [cytosol] + 3,4-dihydroxy-l-phenylalanine; L-Dopa [extracellular space] => 3,4-dihydroxy-l-phenylalanine; L-Dopa [cytosol] + l-leucine [extracellular space]
   Genes: Slc7a5 and Slc3a2

55. transport of Leucine by y+LAT1 or y+LAT2 with co-transporter of h in small intestine and kidney (LEUyLAThtc)
   l-argininium(1+) [cytosol] + H+ [extracellular space] + l-leucine [extracellular space] => H+ [cytosol] + l-leucine [cytosol] + l-argininium(1+) [extracellular space]
   Genes: (Slc3a2 and Slc7a6) or (Slc3a2 and Slc7a7)

Boundary reactions, endoplasmic reticulum, leaves the system: deacylated-(phosphoethanolaminyl-dimannosyl),(phosphoethanolaminyl)-mannosyl-glucosaminyl-acylphosphatidylinositol; deacylated-glycophosphatidylinositol (gpi)-anchored protein; ethanolamine phosphate c2h7no4p.

Boundary reactions, cytosol, leaves the system: 2-keto-3-deoxy-d-glycero-d-galactononic acid; phytosphingosine-1-phosphate; indole-5,6-quinone; dna 5-methylcytosine.

Boundary reactions, nucleus, leaves the system: ganglioside gm1.

Boundary reactions, lysosome, leaves the system: gd3.

Boundary reactions, extracellular space, leaves the system: fumarate.

Genes: Slc7a5, Slc3a2, Slc52a3, Slc52a2, Abcd1, Fahd1, Crot, LOC100761464, Slc7a6, Slc7a7, Slc27a1, Slc27a2, Slc27a3, Slc27a4, Slc6a6, Cpt1c, Cpt1a, Cpt1b, Slc25a20, Cpt2, Slc27a6, Acsbg2, LOC100773414, Acsbg1, Dbi, Mlycd, Slc27a5, Abcd3, Abcd4, LOC100773433